Cardiolipin Biosynthesis CL(a-13:0/i-16:0/i-24:0/18:2(9Z,11Z)) (SMP0046850, PW047756)

Organism: Homo sapiens
Category: Disease

Description
Cardiolipin (CL) is an important component of the inner mitochondrial membrane where it constitutes about 20% of the total lipid composition. It is essential for the optimal function of numerous enzymes that are involved in mitochondrial energy metabolism. (Wikipedia) Cardiolipin biosynthesis occurs mainly in the mitochondria, but there also exists an alternative synthesis route for CDP-diacylglycerol that takes place in the endoplasmic reticulum. This second route may supplement this pathway. All membrane-localized enzymes are coloured dark green in the image. First, dihydroxyacetone phosphate (or glycerone phosphate) from glycolysis is used by the cytosolic enzyme glycerol-3-phosphate dehydrogenase [NAD(+)] to synthesize sn-glycerol 3-phosphate. Second, the mitochondrial outer membrane enzyme glycerol-3-phosphate acyltransferase esterifies an acyl-group to the sn-1 position of sn-glycerol 3-phosphate to form 1-acyl-sn-glycerol 3-phosphate (lysophosphatidic acid or LPA). Third, the enzyme 1-acyl-sn-glycerol-3-phosphate acyltransferase converts LPA into phosphatidic acid (PA or 1,2-diacyl-sn-glycerol 3-phosphate) by esterifying an acyl-group to the sn-2 position of the glycerol backbone. PA is then transferred to the inner mitochondrial membrane to continue cardiolipin synthesis. Fourth, magnesium-dependent phosphatidate cytidylyltransferase catalyzes the conversion of PA into CDP-diacylglycerol. Fifth, CDP-diacylglycerol--glycerol-3-phosphate 3-phosphatidyltransferase synthesizes phosphatidylglycerophosphate (PGP). Sixth, phosphatidylglycerophosphatase and protein-tyrosine phosphatase dephosphorylates PGP to form phosphatidylglycerol (PG). Last, cardiolipin synthase catalyzes the synthesis of cardiolipin by transferring a phosphatidyl group from a second CDP-diacylglycerol to PG. It requires a divalent metal cation cofactor. Newly synthesized cardiolipins undergo remodeling, a process carried out by the enzyme tafazzin. A mutated tafazzin gene disrupts this post-synthetic remodeling and causes Barth syndrome (BTHS), an X-linked human disease (PMID: 16973164). BTHS patients seem to lack acyl specificity and consequently, many potential cardiolipin species can exist (PMID: 16226238).

Proteins
Phosphatidate cytidylyltransferase 2 (CDS2, O95674); Cardiolipin synthase (CRLS1, Q9UJA2); CDP-diacylglycerol--glycerol-3-phosphate 3-phosphatidyltransferase, mitochondrial (PGS1, Q32NB8); Glycerol-3-phosphate acyltransferase 1, mitochondrial (GPAM, Q9HCL2); Glycerol-3-phosphate dehydrogenase [NAD(+)], cytoplasmic (GPD1, P21695); Phosphatidylglycerophosphatase and protein-tyrosine phosphatase 1 (PTPMT1, Q8WUK0); 1-acyl-sn-glycerol-3-phosphate acyltransferase epsilon (AGPAT5, Q9NUQ2)

Metabolites
Anteisotridecanoyl-CoA; CDP-DG(a-13:0/i-16:0); CDP-DG(i-24:0/18:2(9Z,11Z)); CL(a-13:0/i-16:0/i-24:0/18:2(9Z,11Z)); Coenzyme A; Cytidine monophosphate; Cytidine triphosphate; Dihydroxyacetone phosphate; Glycerol 3-phosphate; Hydrogen Ion; Isohexadecanoyl-CoA; LPA(a-13:0/0:0); NAD; NADH; PA(a-13:0/i-16:0); PG(a-13:0/i-16:0); PGP(a-13:0/i-16:0); Phosphate; Pyrophosphate; Water

Reactions
1. NADH + Dihydroxyacetone phosphate + Hydrogen Ion => NAD + Glycerol 3-phosphate; catalyst: Glycerol-3-phosphate dehydrogenase [NAD(+)], cytoplasmic (GPD1)
2. Anteisotridecanoyl-CoA + Glycerol 3-phosphate => Coenzyme A + LPA(a-13:0/0:0); catalyst: Glycerol-3-phosphate acyltransferase 1, mitochondrial (GPAM)
3. Isohexadecanoyl-CoA + LPA(a-13:0/0:0) => Coenzyme A + PA(a-13:0/i-16:0); catalyst: 1-acyl-sn-glycerol-3-phosphate acyltransferase epsilon (AGPAT5)
4. Cytidine triphosphate + PA(a-13:0/i-16:0) => CDP-DG(a-13:0/i-16:0) + Pyrophosphate; catalyst: Phosphatidate cytidylyltransferase 2 (CDS2); EC 2.7.7.41
5. CDP-DG(a-13:0/i-16:0) + Glycerol 3-phosphate => Cytidine monophosphate + PGP(a-13:0/i-16:0); catalyst: CDP-diacylglycerol--glycerol-3-phosphate 3-phosphatidyltransferase, mitochondrial (PGS1); EC 2.7.8.5
6. Water + PGP(a-13:0/i-16:0) => Phosphate + PG(a-13:0/i-16:0); catalyst: Phosphatidylglycerophosphatase and protein-tyrosine phosphatase 1 (PTPMT1)
7. CDP-DG(i-24:0/18:2(9Z,11Z)) + PG(a-13:0/i-16:0) => Cytidine monophosphate + CL(a-13:0/i-16:0/i-24:0/18:2(9Z,11Z)); catalyst: Cardiolipin synthase (CRLS1)

Linked pathways
Glycolysis via Dihydroxyacetone phosphate

References
PMID 16678169, PMID 21173190, PMID 22409430, PMID 18238778, PMID 16460752, PMID 24549054, PMID 7772607, PMID 14702039, PMID 17974005